418136.12 (emmamglass/PATHGENN): Arginine and proline metabolism
Organism: Francisella tularensis subsp. tularensis WY96-3418
22 reactions and 23 genes.
The model file names no subsystems; reactions are grouped by the subsystem or pathway that their identifiers have in BiGG, VMH, KEGG or MetaCyc, so a group may be only a fragment of its pathway.
Gene identifiers with a prefix, such as car:cauri_1343, appear to be sequence matches in KEGG and can belong to other species.

1. L-Ornithine Ammonia-Lyase (Cyclizing; L-Proline-Forming) (rxn00471_c), EC 4.3.1.12
   Ornithine -> L-Proline + NH3  (cytosol)
   Genes: car:cauri_1343 or ftw:FTW_0394

2. 1-pyrroline-5-carboxylate reductase (rxn38909_c), EC 1.5.1.2
   NADP + L-Proline <-> 1-Pyrroline-5-carboxylate + NADPH + 2 H+  (cytosol)
   Genes: ftw:FTW_0368

3. 1-pyrroline-5-carboxylate reductase (rxn38910_c), EC 1.5.1.2
   NAD + L-Proline <-> NADH + 2 H+ + 1-Pyrroline-5-carboxylate  (cytosol)
   Genes: ftw:FTW_0368

4. 4-Guanidinobutanamide amidohydrolase (rxn38142_c), EC 3.5.1.4
   4-Guanidinobutanamide + H2O -> 4-Guanidinobutanoate + NH3  (cytosol)
   Genes: lagg:B0E33_10030 or vei:Veis_0353

5. L-erythro-4-Hydroxyglutamate:2-oxoglutarate aminotransferase (rxn32253_c), EC 2.6.1.1, 2.6.1.23
   (2S,4R)-2-amino-4-hydroxypentanedioate + 2-Oxoglutarate <-> (2R)-2-hydroxy-4-oxopentanedioate + L-Glutamate  (cytosol)
   Genes: ftw:FTW_1295 or ftw:FTW_1208

6. Amino-Acid N-Acetyltransferase (rxn33610_c), EC 2.3.1.1
   Acetyl-CoA + L-Glutamate -> N-Acetyl-L-glutamate + CoA + H+  (cytosol)
   Genes: cthi:THC_0322 or grc:GI584_01960

7. L-Glutamate 5-semialdehyde:NAD+ oxidoreductase (rxn33820_c), EC 1.2.1.88, 1.5.1.12
   L-Glutamate5-semialdehyde + H2O + NAD <-> NADH + L-Glutamate + 2 H+  (cytosol)
   Genes: ftw:FTW_1189

8. L-Ornithine:2-oxo-acid aminotransferase (rxn33315_c), EC 2.6.1.13
   2-Oxoglutarate + Ornithine <-> L-Glutamate + L-Glutamate5-semialdehyde  (cytosol)
   Genes: gbr:Gbro_1644

9. rxn05124 (rxn05124_c), EC 1.4.3.-, 1.4.3.M3
   gamma-L-Glutamylputrescine + H2O + O2 -> gamma-glutamyl-gamma-butyraldehyde + NH3 + H2O2  (cytosol)
   Genes: bac:BamMC406_5161

10. ARGDC (rxn35371_c), EC 4.1.1.19
   L-Arginine + H+ <-> Agmatine + CO2  (cytosol)
   Genes: ftu:FTT_0432 or ftd:AS84_156

11. AGMATINE-DEIMINASE-RXN (rxn30602_c), EC 3.5.3.12
   H2O + Agmatine -> N-Carbamoylputrescine + NH3  (cytosol)
   Genes: ftw:FTW_1639

12. N-Carbamoylputrescine amidohydrolase (rxn00853_c), EC 3.5.1.53
   N-Carbamoylputrescine + H2O + 2 H+ -> CO2 + NH3 + Putrescine  (cytosol)
   Genes: ftu:FTT_0435

13. Acetyl-Coa:Putrescine N-Acetyltransferase (rxn00855_c), EC 2.3.1.57
   Acetyl-CoA + Putrescine -> N-Acetylputrescine + CoA + H+  (cytosol)
   Genes: lwi:UE46_02515 or gsk:KN400_1880

14. Urea-1-carboxylate amidohydrolase (rxn00002_c), EC 3.5.1.54
   Allophanate + H2O + 3 H+ -> 2 CO2 + 2 NH3  (cytosol)
   Genes: rru:Rru_A1505 or ndp:E2C04_14660 or acb:A1S_1269

15. HPROa (rxn30397_c), EC 1.5.1.2
   trans-4-Hydroxy-L-proline + NAD <-> 3-Hydroxy-L-1-pyrroline-5-carboxylate + NADH + 2 H+  (cytosol)
   Genes: ftw:FTW_0368

16. L-hydroxyproline dehydrogenase (NADP) (rxn30398_c), EC 1.5.1.2
   NADP + trans-4-Hydroxy-L-proline <-> NADPH + 2 H+ + 3-Hydroxy-L-1-pyrroline-5-carboxylate  (cytosol)
   Genes: ftw:FTW_0368

17. L-erythro-4-Hydroxyglutamate:NAD+ oxidoreductase (rxn03424_c), EC 1.5.1.12, 1.5.99.8
   4-Hydroxy-L-glutamate + NADH + 2 H+ <-> L-4-Hydroxyglutamatesemialdehyde + H2O + NAD  (cytosol)
   Genes: ftw:FTW_1189

18. N4-Acetylaminobutanal:NAD+ oxidoreductase (rxn33696_c), EC 1.2.1.3
   N4-Acetylaminobutanal + H2O + NAD <-> 4-Acetamidobutanoate + NADH + 2 H+  (cytosol)
   Genes: ftw:FTW_0988

19. 4-Aminobutyraldehyde:NAD+ oxidoreductase (rxn33132_c), EC 1.2.1.3
   4-Aminobutanal + H2O + NADP <-> GABA + NADPH + 2 H+  (cytosol)
   Genes: ftw:FTW_0988

20. 1-pyrroline dehydrogenase (rxn30209_c), EC 1.2.1.-, 1.2.1.19, 1.2.1.3
   H2O + NAD + 4-Aminobutanal <-> NADH + 2 H+ + GABA  (cytosol)
   Genes: ftw:FTW_0988

21. Ornithine Decarboxylase (rxn31977_c), EC 4.1.1.17
   Ornithine + H+ -> CO2 + Putrescine  (cytosol)
   Genes: nsh:GXM_10276

22. L-Arginine,NADPH:oxygen oxidoreductase (nitric-oxide-forming) (rxn14058_c), EC 1.14.13.39
   3 NADPH + 4 O2 + 2 L-Arginine + H+ -> 2 Citrulline + 2 NO + 4 H2O + 3 NADP  (cytosol)